Organism: Homo sapiens
Category: Metabolic

Summary
A triglyceride (TG, triacylglycerol, TAG, or triacylglyceride) is an ester derived from glycerol and three fatty acids. Triglycerides are the main constituents of body fat in humans and other animals, as well as vegetable fat. They are also present in the blood to enable the bidirectional transference of adipose fat and blood glucose from the liver, and are a major component of human skin oils. (Wikipedia) De novo biosynthesis of triglycerides is also known as the phosphatidic acid pathway, and it is mainly associated with the liver and adipose tissue. All membrane-localized enzymes are coloured dark green in the image. First, dihydroxyacetone phosphate (or glycerone phosphate) from glycolysis is used by the cytosolic enzyme glycerol-3-phosphate dehydrogenase [NAD(+)] to synthesize sn-glycerol 3-phosphate. Second, the mitochondrial outer membrane enzyme glycerol-3-phosphate acyltransferase esterifies an acyl-group to the sn-1 position of sn-glycerol 3-phosphate to form 1-acyl-sn-glycerol 3-phosphate (lysophosphatidic acid or LPA). The next three steps are localized to the endoplasmic reticulum membrane. The enzyme 1-acyl-sn-glycerol-3-phosphate acyltransferase converts LPA into phosphatidic acid (1,2-diacyl-sn-glycerol 3-phosphate) by esterifying an acyl-group to the sn-2 position of the glycerol backbone. Next, magnesium-dependent phosphatidate phosphatase catalyzes the conversion of phosphatidic acid into diacylglycerol. Last, the enzyme diacylglycerol O-acyltransferase synthesizes triacylglycerol from diacylglycerol and a fatty acyl-CoA.

Reactions
1. NADH + Dihydroxyacetone phosphate + Hydrogen Ion => NAD + Glycerol 3-phosphate; catalysed by Glycerol-3-phosphate dehydrogenase [NAD(+)], cytoplasmic (GPD1)
2. Linoleoyl-CoA + Glycerol 3-phosphate => Coenzyme A + LPA(18:2(9Z,12Z)/0:0); catalysed by Glycerol-3-phosphate acyltransferase 1, mitochondrial (GPAM)
3. LPA(18:2(9Z,12Z)/0:0) + Myristoleoyl-CoA => Coenzyme A + PA(18:2(9Z,12Z)/14:1(9Z)); catalysed by 1-acyl-sn-glycerol-3-phosphate acyltransferase alpha (AGPAT1)
4. PA(18:2(9Z,12Z)/14:1(9Z)) + Water => DG(18:2(9Z,12Z)/14:1(9Z)/0:0) + Phosphate; catalysed by Phosphatidate phosphatase LPIN1 (LPIN1)
5. DG(18:2(9Z,12Z)/14:1(9Z)/0:0) + Docosadienoyl-CoA => Coenzyme A + TG(18:2(9Z,12Z)/14:1(9Z)/22:2(13Z,16Z)); catalysed by Diacylglycerol O-acyltransferase 1 (DGAT1)

Linked pathways
Glycolysis via Dihydroxyacetone phosphate

Proteins
Glycerol-3-phosphate acyltransferase 1, mitochondrial (GPAM, Q9HCL2); Glycerol-3-phosphate dehydrogenase [NAD(+)], cytoplasmic (GPD1, P21695); 1-acyl-sn-glycerol-3-phosphate acyltransferase alpha (AGPAT1, Q99943); Diacylglycerol O-acyltransferase 1 (DGAT1, O75907); Phosphatidate phosphatase LPIN1 (LPIN1, Q14693)

Metabolites
Coenzyme A; DG(18:2(9Z,12Z)/14:1(9Z)/0:0); Dihydroxyacetone phosphate; Docosadienoyl-CoA; Glycerol 3-phosphate; Hydrogen Ion; LPA(18:2(9Z,12Z)/0:0); Linoleoyl-CoA; Myristoleoyl-CoA; NAD; NADH; PA(18:2(9Z,12Z)/14:1(9Z)); Phosphate; TG(18:2(9Z,12Z)/14:1(9Z)/22:2(13Z,16Z)); Water

References
PMID 18238778, PMID 21873652, PMID 16214399, PMID 8944226, PMID 24549054, PMID 7772607, PMID 14702039, PMID 17974005

Pathway: De Novo Triacylglycerol Biosynthesis TG(18:2(9Z,12Z)/14:1(9Z)/22:2(13Z,16Z)) (SMP0024205, PW025080)